Alanine, aspartate and glutamate metabolism in an organism or community that the file does not name
Subsystem of Prokaryote_Universal (emmamglass/reconstructor), a genome-scale metabolic model of an organism or community that the file does not name. It holds 103 reactions.
The model file names no subsystems; reactions are grouped by the subsystem or pathway that their identifiers have in BiGG, VMH, KEGG or MetaCyc, so a group may be only a fragment of its pathway.

1. Carbon-Dioxide:Ammonia Ligase (Adp-Forming,Carbamate-Phosphorylating), EC 6.3.4.16, 6.3.4.16-
   H2O + 2 ATP + CO2 + NH3 => 2 ADP + Phosphate + 3 H+ + Carbamoylphosphate  (cytosol)

2. N-Carbamoyl-L-aspartate amidohydrolase, EC 3.5.1.7
   H2O + 2 H+ + N-Carbamoyl-L-aspartate => CO2 + NH3 + L-Aspartate  (cytosol)

3. L-Aspartate:2-oxoglutarate aminotransferase, EC 2.6.1.1
   2-Oxoglutarate + L-Aspartate <=> L-Glutamate + Oxaloacetate  (cytosol)

4. L-glutamate:NAD+ oxidoreductase (transaminating), EC 1.4.1.14
   NAD + 2 L-Glutamate <=> NADH + 2-Oxoglutarate + L-Glutamine + H+  (cytosol)

5. L-Glutamate:NADP+ oxidoreductase (transaminating), EC 1.4.1.13
   NADP + 2 L-Glutamate <=> NADPH + 2-Oxoglutarate + L-Glutamine + H+  (cytosol)

6. L-Glutamate:NAD+ oxidoreductase (deaminating), EC 1.4.1.2, 1.4.1.3, 1.4.1.4
   H2O + NAD + L-Glutamate <=> NADH + NH3 + 2-Oxoglutarate + H+  (cytosol)

7. L-Glutamate:NADP+ oxidoreductase (deaminating), EC 1.4.1.3, 1.4.1.4
   H2O + NADP + L-Glutamate <=> NADPH + NH3 + 2-Oxoglutarate + H+  (cytosol)

8. L-Alanine:2-oxoglutarate aminotransferase, EC 2.6.1.2
   2-Oxoglutarate + L-Alanine <=> Pyruvate + L-Glutamate  (cytosol)

9. L-Alanine:glyoxylate aminotransferase, EC 2.6.1.44
   L-Alanine + Glyoxalate <=> Pyruvate + Glycine  (cytosol)

10. L-Alanine:NAD+ oxidoreductase (deaminating), EC 1.4.1.1
   H2O + NAD + L-Alanine <=> NADH + NH3 + Pyruvate + H+  (cytosol)

11. L-Alanine:Oxaloacetate Aminotransferase, EC 2.6.1.12
   Oxaloacetate + L-Alanine <=> Pyruvate + L-Aspartate  (cytosol)

12. L-Glutamine:pyruvate aminotransferase, EC 2.6.1.15
   Pyruvate + L-Glutamine <=> L-Alanine + 2-Oxoglutaramate  (cytosol)

13. 4-Aminobutyrate Transaminase (Pyruvate Dependent), EC 2.6.1.-, 2.6.1.19, 2.6.1.96
   Pyruvate + GABA <=> L-Alanine + 4-Oxobutanoate  (cytosol)

14. Alanine--Glyoxylate Aminotransferase, EC 2.6.1.44
   L-Alanine + Glyoxalate <=> Pyruvate + Glycine  (cytosol)

15. L-Alanine-Glycine Transaminase, EC 2.6.1.44
   L-Alanine + Glyoxalate <=> Pyruvate + Glycine  (cytosol)

16. Alanine Aminotransferase, EC 2.6.1.2
   2-Oxoglutarate + L-Alanine <=> Pyruvate + L-Glutamate  (cytosol)

17. Glutamic-Pyruvic Aminotransferase, EC 2.6.1.2
   2-Oxoglutarate + L-Alanine <=> Pyruvate + L-Glutamate  (cytosol)

18. Alanine Aminotransferase, Putative, EC 2.6.1.2
   2-Oxoglutarate + L-Alanine <=> Pyruvate + L-Glutamate  (cytosol)

19. Alanine--Glyoxylate Aminotransferase, EC 2.6.1.44
   L-Alanine + Glyoxalate <=> Pyruvate + Glycine  (cytosol)

20. ALT, EC 2.6.1.2
   2-Oxoglutarate + L-Alanine <=> Pyruvate + L-Glutamate  (cytosol)

21. ALT, EC 2.6.1.2
   2-Oxoglutarate + L-Alanine <=> Pyruvate + L-Glutamate  (cytosol)

22. L-Glutamate:ammonia ligase (ADP-forming), EC 6.3.1.2
   ATP + NH3 + L-Glutamate => ADP + Phosphate + L-Glutamine + H+  (cytosol)

23. L-Glutamine amidohydrolase, EC 3.5.1.2, 3.5.1.38, 6.3.5.4
   H2O + L-Glutamine => NH3 + L-Glutamate  (cytosol)

24. L-Glutamate 1-Carboxy-Lyase (4-Aminobutanoate-Forming), EC 4.1.1.15
   L-Glutamate + H+ => CO2 + GABA  (cytosol)

25. 4-Aminobutanoate:2-oxoglutarate aminotransferase, EC 2.6.1.19
   2-Oxoglutarate + GABA <=> L-Glutamate + 4-Oxobutanoate  (cytosol)

26. (S)-1-Pyrroline-5-Carboxylate:Nad+ Oxidoreductase, EC 1.5.1.12
   2 H2O + NAD + 1-Pyrroline-5-carboxylate <=> NADH + L-Glutamate + H+  (cytosol)

27. (S)-1-Pyrroline-5-Carboxylate:Nadp+ Oxidoreductase, EC 1.5.1.12
   2 H2O + NADP + 1-Pyrroline-5-carboxylate <=> NADPH + L-Glutamate + H+  (cytosol)

28. L-Glutamine:D-Fructose-6-Phosphate Isomerase (Deaminating), EC 2.6.1.16
   L-Glutamine + D-fructose-6-phosphate <=> L-Glutamate + D-Glucosamine phosphate  (cytosol)

29. L-Glutamine:D-Fructose-6-Phosphate Isomerase (Deaminating), EC 2.6.1.16
   L-Glutamine + 6-O-phosphonato-beta-D-fructofuranose <=> L-Glutamate + D-Glucosamine phosphate  (cytosol)

30. Gaba-Oxoglutarate Aminotransferase, EC 2.6.1.19
   2-Oxoglutarate + GABA <=> L-Glutamate + 4-Oxobutanoate  (cytosol)

31. L-Glutamate:NAD+ oxidoreductase (deaminating), EC 1.4.1.2, 1.4.1.3, 1.4.1.4
   H2O + NAD + L-Glutamate <=> NADH + NH3 + 2-Oxoglutarate + H+  (cytosol)

32. 2-Oxoglutaramate amidohydrolase, EC 3.5.1.-, 3.5.1.111, 3.5.1.3
   H2O + 2-Oxoglutaramate <=> NH3 + 2-Oxoglutarate  (cytosol)

33. Glutamic-Aspartic Aminotransferase, EC 2.6.1.1
   2-Oxoglutarate + L-Aspartate <=> L-Glutamate + Oxaloacetate  (cytosol)

34. Glutamate-Ammonia Ligase, EC 6.3.1.2
   ATP + NH3 + L-Glutamate => ADP + Phosphate + L-Glutamine + H+  (cytosol)

35. L-aspartate:L-glutamine amido-ligase (AMP-forming), EC 6.3.5.4
   H2O + ATP + L-Aspartate + L-Glutamine => PPi + AMP + L-Glutamate + 2 H+ + L-Asparagine  (cytosol)

36. Glutamate-Ammonia Ligase, EC 6.3.1.2
   ATP + NH3 + L-Glutamate => ADP + Phosphate + L-Glutamine + H+  (cytosol)

37. L-Glutaminase, EC 3.5.1.2, 3.5.1.38, 6.3.5.4
   H2O + L-Glutamine => NH3 + L-Glutamate  (cytosol)

38. 1-Pyrroline-5-Carboxylate Dehydrogenase, EC 1.5.1.12
   2 H2O + NAD + 1-Pyrroline-5-carboxylate <=> NADH + L-Glutamate + H+  (cytosol)

39. Glutamic-Aspartic Aminotransferase, EC 2.6.1.1
   2-Oxoglutarate + L-Aspartate <=> L-Glutamate + Oxaloacetate  (cytosol)

40. Gaba Transaminase, EC 2.6.1.19
   2-Oxoglutarate + GABA <=> L-Glutamate + 4-Oxobutanoate  (cytosol)

41. Glutamate Dehydrogenase 2, EC 1.4.1.3, 1.4.1.4
   H2O + NADP + L-Glutamate <=> NADPH + NH3 + 2-Oxoglutarate + H+  (cytosol)

42. GLUTAMATE-SYNTHASE-NADH-RXN, EC 1.4.1.14
   NAD + 2 L-Glutamate <=> NADH + 2-Oxoglutarate + L-Glutamine + H+  (cytosol)

43. GOGAT, EC 1.4.1.13
   NADP + 2 L-Glutamate <=> NADPH + 2-Oxoglutarate + L-Glutamine + H+  (cytosol)

44. 2-oxoglutarate-glutamate aminotransferase, EC 2.6.1.1
   2-Oxoglutarate + L-Aspartate <=> L-Glutamate + Oxaloacetate  (cytosol)

45. (S)-1-pyrroline-5-carboxylate:NAD+ oxidoreductase, EC 1.5.1.12
   2 H2O + NADP + 1-Pyrroline-5-carboxylate <=> NADPH + L-Glutamate + H+  (cytosol)

46. Glucosamine--Fructose-6-Phosphate Aminotransferase (Isomerizing), EC 2.6.1.16
   L-Glutamine + D-fructose-6-phosphate <=> L-Glutamate + D-Glucosamine phosphate  (cytosol)

47. Glucosamine--Fructose-6-Phosphate Aminotransferase (Isomerizing), EC 2.6.1.16
   L-Glutamine + D-fructose-6-phosphate <=> L-Glutamate + D-Glucosamine phosphate  (cytosol)

48. Glucosamine--Fructose-6-Phosphate Aminotransferase (Isomerizing), EC 2.6.1.16
   L-Glutamine + D-fructose-6-phosphate <=> L-Glutamate + D-Glucosamine phosphate  (cytosol)

49. 1-Pyrroline-5-Carboxylate Dehydrogenase, EC 1.5.1.12
   2 H2O + NAD + 1-Pyrroline-5-carboxylate <=> NADH + L-Glutamate + H+  (cytosol)

50. (S)-1-Pyrroline-5-Carboxylate:Nadp+ Oxidoreductase, EC 1.5.1.12
   2 H2O + NADP + 1-Pyrroline-5-carboxylate <=> NADPH + L-Glutamate + H+  (cytosol)

51. GLUDC, EC 4.1.1.15
   L-Glutamate + H+ => CO2 + GABA  (cytosol)

52. L-Glutamate:NAD+ oxidoreductase (deaminating), EC 1.4.1.2, 1.4.1.3, 1.4.1.4
   H2O + NAD + L-Glutamate <=> NADH + NH3 + 2-Oxoglutarate + H+  (cytosol)

53. 2-Oxoglutaramate amidohydrolase, EC 3.5.1.-, 3.5.1.111, 3.5.1.3
   H2O + 2-Oxoglutaramate <=> NH3 + 2-Oxoglutarate  (cytosol)

54. Glutamate Dehydrogenase, EC 1.4.1.2, 1.4.1.3, 1.4.1.4
   H2O + NAD + L-Glutamate <=> NADH + NH3 + 2-Oxoglutarate + H+  (cytosol)

55. GLNS, EC 6.3.1.2
   ATP + NH3 + L-Glutamate => ADP + Phosphate + L-Glutamine + H+  (cytosol)

56. Glutaminase, EC 3.5.1.2, 3.5.1.38, 6.3.5.4
   H2O + L-Glutamine => NH3 + L-Glutamate  (cytosol)

57. GLNS, EC 6.3.1.2
   ATP + NH3 + L-Glutamate => ADP + Phosphate + L-Glutamine + H+  (cytosol)

58. GLUN, EC 3.5.1.2, 3.5.1.38, 6.3.5.4
   H2O + L-Glutamine => NH3 + L-Glutamate  (cytosol)

59. citrate:L-glutamate ligase (ADP-forming), EC 6.3.1.17
   ATP + L-Glutamate + Citrate => ADP + Phosphate + H+ + 3-{[(1S)-1,3-dicarboxylatopropyl]carbamoyl}-3-hydroxypentanedioate  (cytosol)

60. N-acetyl-L-aspartate:L-glutamate ligase (ADP, N-acetyl-L-aspartyl-L-glutamate-forming), EC 6.3.2.41, 6.3.2.42
   ATP + L-Glutamate + N-Acetyl-L-aspartate => ADP + Phosphate + H+ + NAAG  (cytosol)

61. rxn40429_c, EC 3.4.17.21
   H2O + NAAG <=> L-Glutamate + N-Acetyl-L-aspartate  (cytosol)

62. rxn40430_c
   H2O + (2S)-2-({N-[(2S)-2-acetamido-3-carboxylatopropanoyl]-5-oxidanidyl-5-oxidanylidene-L-norvalyl}amino)pentanedioate <=> L-Glutamate + NAAG  (cytosol)

63. N-acetyl-L-aspartyl-L-glutamate:L-glutamate ligase (ADP, N-acetyl-L-aspartyl-L-glutamyl-L-glutamate-forming)
   ATP + L-Glutamate + NAAG => ADP + Phosphate + H+ + (2S)-2-({N-[(2S)-2-acetamido-3-carboxylatopropanoyl]-5-oxidanidyl-5-oxidanylidene-L-norvalyl}amino)pentanedioate  (cytosol)

64. N-Acetyl-L-aspartate amidohydrolase, EC 3.5.1.15
   H2O + N-Acetyl-L-aspartate <=> Acetate + L-Aspartate  (cytosol)

65. L-Aspartic acid:oxygen oxidoreductase (deaminating), EC 1.4.3.16, 1.4.3.2
   H2O + O2 + L-Aspartate => NH3 + H2O2 + Oxaloacetate  (cytosol)

66. 2-Oxosuccinamate amidohydrolase, EC 3.5.1.-, 3.5.1.3
   H2O + 2-Oxosuccinamate <=> NH3 + Oxaloacetate  (cytosol)

67. 2-Oxosuccinamate amidohydrolase, EC 3.5.1.-, 3.5.1.3
   H2O + 2-Oxosuccinamate <=> NH3 + Oxaloacetate  (cytosol)

68. L-Aspartate 4-Carboxy-Lyase (L-Alanine-Forming), EC 4.1.1.12
   L-Aspartate + H+ => CO2 + L-Alanine  (cytosol)

69. L-Aspartate:ammonia ligase (AMP-forming), EC 6.3.1.1, 6.3.5.4
   ATP + NH3 + L-Aspartate => PPi + AMP + 2 H+ + L-Asparagine  (cytosol)

70. L-Asparagine amidohydrolase, EC 3.5.1.1, 3.5.1.38
   H2O + L-Asparagine => NH3 + L-Aspartate  (cytosol)

71. Acetyl-CoA:L-aspartate N-acetyltransferase, EC 2.3.1.17
   Acetyl-CoA + L-Aspartate => CoA + H+ + N-Acetyl-L-aspartate  (cytosol)

72. L-Aspartate ammonia-lyase, EC 3.5.1.38, 4.3.1.1
   L-Aspartate <=> NH3 + Fumarate  (cytosol)

73. 2-(Nomega-L-Arginino)Succinate Arginine-Lyase (Fumarate-Forming), EC 4.3.2.1
   L-Argininosuccinate <=> L-Arginine + Fumarate  (cytosol)

74. 2-(Nomega-L-arginino)succinate arginine-lyase (fumarate-forming), EC 4.3.2.1
   L-Argininosuccinate <=> L-Arginine + Fumarate  (cytosol)

75. Aspartate Racemase, EC 5.1.1.13
   L-Aspartate <=> D-Aspartate  (cytosol)

76. D-Aspartate:oxygen oxidoreductase (deaminating), EC 1.4.3.1, 1.4.3.15
   H2O + O2 + D-Aspartate => NH3 + H2O2 + Oxaloacetate  (cytosol)

77. Aspartic Oxidase, EC 1.4.3.1, 1.4.3.15
   H2O + O2 + D-Aspartate => NH3 + H2O2 + Oxaloacetate  (cytosol)

78. L-Citrulline:L-aspartate ligase (AMP-forming), EC 6.3.4.5
   ATP + L-Aspartate + Citrulline => PPi + AMP + 2 H+ + L-Argininosuccinate  (cytosol)

79. ARGSS, EC 6.3.4.5
   ATP + L-Aspartate + Citrulline => PPi + AMP + 2 H+ + L-Argininosuccinate  (cytosol)

80. L-Aspartic Acid:Oxygen Oxidoreductase (Deaminating), EC 1.4.3.16, 1.4.3.2
   H2O + O2 + L-Aspartate => NH3 + H2O2 + Oxaloacetate  (cytosol)

81. L-ASPARTATE-OXIDASE-RXN, EC 1.4.3.16, 1.4.3.2
   H2O + O2 + L-Aspartate => NH3 + H2O2 + Oxaloacetate  (cytosol)

82. L-ASPARTATE-OXIDASE-RXN, EC 1.4.3.16, 1.4.3.2
   H2O + O2 + L-Aspartate => NH3 + H2O2 + Oxaloacetate  (cytosol)

83. Asparagine Synthase (Glutamine-Hydrolysing), EC 6.3.5.4
   H2O + ATP + L-Aspartate + L-Glutamine => PPi + AMP + L-Glutamate + 2 H+ + L-Asparagine  (cytosol)

84. L-Asparagine:2-oxo-acid aminotransferase, EC 2.6.1.14
   L-Asparagine + 2-Oxo acid <=> 2-Oxosuccinamate + L-Amino acid  (cytosol)

85. L-Asparaginase, EC 3.5.1.1, 3.5.1.38
   H2O + L-Asparagine => NH3 + L-Aspartate  (cytosol)

86. L-ASPARTATE-OXIDASE-RXN, EC 1.4.3.16, 1.4.3.2
   H2O + O2 + L-Aspartate => NH3 + H2O2 + Oxaloacetate  (cytosol)

87. AS, EC 6.3.5.4
   H2O + ATP + L-Aspartate + L-Glutamine => PPi + AMP + L-Glutamate + 2 H+ + L-Asparagine  (cytosol)

88. L-Asparaginase, EC 3.5.1.1, 3.5.1.38
   H2O + L-Asparagine => NH3 + L-Aspartate  (cytosol)

89. L-Asparaginase, Extracellular, EC 3.5.1.1, 3.5.1.38
   H2O + L-Asparagine => NH3 + L-Aspartate  (cytosol)

90. ASNN, EC 3.5.1.1, 3.5.1.38
   H2O + L-Asparagine => NH3 + L-Aspartate  (cytosol)

91. Asparaginase, EC 3.5.1.1, 3.5.1.38
   H2O + L-Asparagine => NH3 + L-Aspartate  (cytosol)

92. Glutaminase, EC 3.5.1.2, 3.5.1.38, 6.3.5.4
   H2O + L-Glutamine => NH3 + L-Glutamate  (cytosol)

93. Succinate-semialdehyde:NAD+ oxidoreductase, EC 1.2.1.16, 1.2.1.24
   H2O + NAD + 4-Oxobutanoate <=> NADH + Succinate + 2 H+  (cytosol)

94. Succinate-semialdehyde:NADP+ oxidoreductase, EC 1.2.1.16, 1.2.1.79
   H2O + NADP + 4-Oxobutanoate <=> NADPH + Succinate + 2 H+  (cytosol)

95. Succinic Semialdehyde Dehydrogenase (Nad+), EC 1.2.1.16, 1.2.1.24
   H2O + NAD + 4-Oxobutanoate <=> NADH + Succinate + 2 H+  (cytosol)

96. Succinate-Semialdehyde Dehydrogenase (Nad(P)+), EC 1.2.1.16, 1.2.1.79
   H2O + NADP + 4-Oxobutanoate <=> NADPH + Succinate + 2 H+  (cytosol)

97. Succinate-semialdehyde dehydrogenase, EC 1.2.1.16, 1.2.1.24
   H2O + NAD + 4-Oxobutanoate <=> NADH + Succinate + 2 H+  (cytosol)

98. Succinate-Semialdehyde Dehydrogenase (Nad(P)+), EC 1.2.1.16, 1.2.1.79
   H2O + NADP + 4-Oxobutanoate <=> NADPH + Succinate + 2 H+  (cytosol)

99. Carbon-Dioxide:Ammonia Ligase (Adp-Forming, Carbamate-Phosphorylating), EC 6.3.4.16, 6.3.4.16-
   H2O + 2 ATP + CO2 + NH3 => 2 ADP + Phosphate + 3 H+ + Carbamoylphosphate  (cytosol)

100. 6.3.4.16-Rxn
   H2O + 2 ATP + CO2 + NH3 => 2 ADP + Phosphate + 3 H+ + Carbamoylphosphate  (cytosol)

101. 6.3.4.16-Rxn.D
   H2O + 2 ATP + CO2 + NH3 => 2 ADP + Phosphate + 3 H+ + Carbamoylphosphate  (cytosol)

102. Carbamoyl-Phosphate Synthase (Ammonia), EC 6.3.4.16, 6.3.4.16-
   H2O + 2 ATP + CO2 + NH3 => 2 ADP + Phosphate + 3 H+ + Carbamoylphosphate  (cytosol)

103. 6.3.4.16-Rxn.W
   H2O + 2 ATP + CO2 + NH3 => 2 ADP + Phosphate + 3 H+ + Carbamoylphosphate  (cytosol)